Methane metabolism in Gardnerella vaginalis
Subsystem of 2702.519 (emmamglass/bacterialvaginosis_interactions), a genome-scale metabolic model of Gardnerella vaginalis. It holds 3 reactions and 3 genes.
The model file names no subsystems; reactions are grouped by the subsystem or pathway that their identifiers have in BiGG, VMH, KEGG or MetaCyc, so a group may be only a fragment of its pathway.
Gene identifiers with a prefix, such as gvg:HMPREF0421_20056, appear to be sequence matches in KEGG and can belong to other species.

1. Fructose-Bisphosphate Aldolase, Putative (rxn31335_c), EC 4.1.2.13
   Glycerone-phosphate + Glyceraldehyde3-phosphate <-> D-fructose-1,6-bisphosphate  (cytosol)
   Genes: gvg:HMPREF0421_20056

2. 5,10-methylenetetrahydromethanopterin:glycine hydroxymethyltransferase (rxn15964_c), EC 2.1.2.-, 2.1.2.1
   H4MPT + L-Serine <-> 5,10-Methylenetetrahydromethanopterin + H2O + Glycine  (cytosol)
   Genes: emt:CPZ25_004365

3. carbon-monoxide,water:ferredoxin oxidoreductase (rxn33380_c), EC 1.2.7.4
   Reducedferredoxin + CO2 + 3 H+ <-> CO + Oxidizedferredoxin + H2O  (cytosol)
   Genes: cthm:CFE_0172